A KEGG organism pathway
Organism: Marinobacter sp. MMG032 (Prokaryotes > Bacteria > other Gammaproteobacteria > Marinobacter)
Genes are placed on KEGG's reference pathway by orthology. The organism may not use every step.
Only part of this genome's gene assignments is listed here.

Reaction sequence 1 (genes listed for only part of it)
(1) L-Aspartate => 4-Phospho-L-aspartate. Reaction R00480.
(2) 4-Phospho-L-aspartate => L-Aspartate 4-semialdehyde. L-Aspartate 4-semialdehyde + Orthophosphate + NADP+ <=> 4-Phospho-L-aspartate + NADPH + H+ (R02291, EC 1.2.1.11). Catalysed by aspartate-semialdehyde dehydrogenase: asd (ABNF92_00360).
(3) L-Aspartate 4-semialdehyde => (2S,4S)-4-Hydroxy-2,3,4,5-tetrahydrodipicolinate. L-Aspartate 4-semialdehyde + Pyruvate <=> (2S,4S)-4-Hydroxy-2,3,4,5-tetrahydrodipicolinate + H2O (R10147, EC 4.3.3.7). Catalysed by 4-hydroxy-tetrahydrodipicolinate synthase: dapA (ABNF92_19165).
(4) (2S,4S)-4-Hydroxy-2,3,4,5-tetrahydrodipicolinate => 2,3,4,5-Tetrahydrodipicolinate. 2,3,4,5-Tetrahydrodipicolinate + NAD+ + H2O <=> (2S,4S)-4-Hydroxy-2,3,4,5-tetrahydrodipicolinate + NADH + H+ (R04198, EC 1.17.1.8). Catalysed by 4-hydroxy-tetrahydrodipicolinate reductase: dapB (ABNF92_13640). Alternatively: 2,3,4,5-Tetrahydrodipicolinate + NADP+ + H2O <=> (2S,4S)-4-Hydroxy-2,3,4,5-tetrahydrodipicolinate + NADPH + H+ (R04199, EC 1.17.1.8). Catalysed by 4-hydroxy-tetrahydrodipicolinate reductase: dapB.
(5) 2,3,4,5-Tetrahydrodipicolinate => N-Succinyl-2-L-amino-6-oxoheptanedioate. Succinyl-CoA + 2,3,4,5-Tetrahydrodipicolinate + H2O <=> CoA + N-Succinyl-2-L-amino-6-oxoheptanedioate (R04365, EC 2.3.1.117). Catalysed by 2,3,4,5-tetrahydropyridine-2,6-dicarboxylate N-succinyltransferase: dapD (ABNF92_04015).
(6) N-Succinyl-2-L-amino-6-oxoheptanedioate => N-Succinyl-LL-2,6-diaminoheptanedioate. N-Succinyl-LL-2,6-diaminoheptanedioate + 2-Oxoglutarate <=> N-Succinyl-2-L-amino-6-oxoheptanedioate + L-Glutamate (R04475, EC 2.6.1.17). Catalysed by N-succinyldiaminopimelate aminotransferase: dapC (ABNF92_04005).
(7) N-Succinyl-LL-2,6-diaminoheptanedioate => LL-2,6-Diaminoheptanedioate. N-Succinyl-LL-2,6-diaminoheptanedioate + H2O <=> Succinate + LL-2,6-Diaminoheptanedioate (R02734, EC 3.5.1.18). Catalysed by succinyl-diaminopimelate desuccinylase: dapE (ABNF92_04020).
(8) LL-2,6-Diaminoheptanedioate <=> meso-2,6-Diaminoheptanedioate (R02735, EC 5.1.1.7). Catalysed by diaminopimelate epimerase: dapF (ABNF92_08450).
(9) meso-2,6-Diaminoheptanedioate => L-Lysine. meso-2,6-Diaminoheptanedioate <=> L-Lysine + CO2 (R00451, EC 4.1.1.20). Catalysed by diaminopimelate decarboxylase: lysA (ABNF92_08455).

Reaction sequence 2 (genes listed for only part of it)
(1) Pyruvate => (S)-2-Acetolactate. (S)-2-Acetolactate + CO2 <=> 2 Pyruvate (R00226, EC 2.2.1.6). Catalysed by acetolactate synthase I/III small subunit: ilvN (ABNF92_06635).
(2) (S)-2-Acetolactate <=> 3-Hydroxy-3-methyl-2-oxobutanoic acid (R05071, EC 1.1.1.86). Catalysed by ketol-acid reductoisomerase: ilvC (ABNF92_06630).
(3) 3-Hydroxy-3-methyl-2-oxobutanoic acid => (R)-2,3-Dihydroxy-3-methylbutanoate. (R)-2,3-Dihydroxy-3-methylbutanoate + NADP+ <=> 3-Hydroxy-3-methyl-2-oxobutanoic acid + NADPH + H+ (R04440, EC 1.1.1.86). Catalysed by ketol-acid reductoisomerase: ilvC.
* Alternative to steps 2-3: (S)-2-Acetolactate => (R)-2,3-Dihydroxy-3-methylbutanoate. (R)-2,3-Dihydroxy-3-methylbutanoate + NADP+ <=> (S)-2-Acetolactate + NADPH + H+ (R04439, EC 1.1.1.86). Catalysed by ketol-acid reductoisomerase: ilvC.
(4) (R)-2,3-Dihydroxy-3-methylbutanoate => 3-Methyl-2-oxobutanoic acid. (R)-2,3-Dihydroxy-3-methylbutanoate <=> 3-Methyl-2-oxobutanoic acid + H2O (R04441, EC 4.2.1.9). Catalysed by dihydroxy-acid dehydratase: ilvD (ABNF92_06310), ilvD (ABNF92_12305).
(5) 3-Methyl-2-oxobutanoic acid <=> L-Valine. Reaction R01214.
(6) New starting compound: 2-Oxobutanoate => (S)-2-Aceto-2-hydroxybutanoate. Pyruvate + 2-Oxobutanoate <=> (S)-2-Aceto-2-hydroxybutanoate + CO2 (R08648, EC 2.2.1.6). Catalysed by acetolactate synthase I/III small subunit: ilvN.
(7) (S)-2-Aceto-2-hydroxybutanoate <=> (R)-3-Hydroxy-3-methyl-2-oxopentanoate (R05069, EC 1.1.1.86). Catalysed by ketol-acid reductoisomerase: ilvC.
(8) (R)-3-Hydroxy-3-methyl-2-oxopentanoate => (R)-2,3-Dihydroxy-3-methylpentanoate. (R)-2,3-Dihydroxy-3-methylpentanoate + NADP+ <=> (R)-3-Hydroxy-3-methyl-2-oxopentanoate + NADPH + H+ (R05068, EC 1.1.1.86). Catalysed by ketol-acid reductoisomerase: ilvC.
(9) (R)-2,3-Dihydroxy-3-methylpentanoate => (S)-3-Methyl-2-oxopentanoic acid. (R)-2,3-Dihydroxy-3-methylpentanoate <=> (S)-3-Methyl-2-oxopentanoic acid + H2O (R05070, EC 4.2.1.9). Catalysed by dihydroxy-acid dehydratase: ilvD.
(10) (S)-3-Methyl-2-oxopentanoic acid <=> L-Isoleucine. Reaction R02199.

Reaction sequence 3 (genes listed for only part of it)
(1) 5-Phospho-alpha-D-ribose 1-diphosphate => 1-(5-Phospho-D-ribosyl)-ATP. 1-(5-Phospho-D-ribosyl)-ATP + Diphosphate <=> ATP + 5-Phospho-alpha-D-ribose 1-diphosphate (R01071, EC 2.4.2.17). Catalysed by ATP phosphoribosyltransferase: hisG (ABNF92_17040).
(2) 1-(5-Phospho-D-ribosyl)-ATP => Phosphoribosyl-AMP. Reaction R04035.
(3) Phosphoribosyl-AMP => 5-(5-Phospho-D-ribosylaminoformimino)-1-(5-phosphoribosyl)-imidazole-4-carboxamide. Phosphoribosyl-AMP + H2O <=> 5-(5-Phospho-D-ribosylaminoformimino)-1-(5-phosphoribosyl)-imidazole-4-carboxamide (R04037, EC 3.5.4.19). Catalysed by phosphoribosyl-AMP cyclohydrolase: hisI (ABNF92_13195).
(4) 5-(5-Phospho-D-ribosylaminoformimino)-1-(5-phosphoribosyl)-imidazole-4-carboxamide <=> N-(5'-Phospho-D-1'-ribulosylformimino)-5-amino-1-(5''-phospho-D-ribosyl)-4-imidazolecarboxamide (R04640, EC 5.3.1.16). Catalysed by phosphoribosylformimino-5-aminoimidazole carboxamide ribotide isomerase: hisA (ABNF92_13990).
(5) N-(5'-Phospho-D-1'-ribulosylformimino)-5-amino-1-(5''-phospho-D-ribosyl)-4-imidazolecarboxamide => D-erythro-1-(Imidazol-4-yl)glycerol 3-phosphate. N-(5'-Phospho-D-1'-ribulosylformimino)-5-amino-1-(5''-phospho-D-ribosyl)-4-imidazolecarboxamide + L-Glutamine <=> D-erythro-1-(Imidazol-4-yl)glycerol 3-phosphate + 1-(5'-Phosphoribosyl)-5-amino-4-imidazolecarboxamide + L-Glutamate (R04558, EC 4.3.2.10). Catalysed by imidazole glycerol-phosphate synthase subunit HisF: hisF (ABNF92_13995); imidazole glycerol-phosphate synthase subunit HisH: hisH (ABNF92_13985).
(6) D-erythro-1-(Imidazol-4-yl)glycerol 3-phosphate => 3-(Imidazol-4-yl)-2-oxopropyl phosphate. D-erythro-1-(Imidazol-4-yl)glycerol 3-phosphate <=> 3-(Imidazol-4-yl)-2-oxopropyl phosphate + H2O (R03457, EC 4.2.1.19). Catalysed by imidazoleglycerol-phosphate dehydratase: hisB (ABNF92_13980).
(7) 3-(Imidazol-4-yl)-2-oxopropyl phosphate => L-Histidinol phosphate. L-Histidinol phosphate + 2-Oxoglutarate <=> 3-(Imidazol-4-yl)-2-oxopropyl phosphate + L-Glutamate (R03243, EC 2.6.1.9). Catalysed by histidinol-phosphate aminotransferase: hisC (ABNF92_02565), hisC (ABNF92_17050).
(8) L-Histidinol phosphate => L-Histidinol. Reaction R03013.
(9) L-Histidinol => L-Histidinal. L-Histidinol + NAD+ <=> L-Histidinal + NADH + H+ (R03012, EC 1.1.1.23). Catalysed by histidinol dehydrogenase: hisD (ABNF92_17045).
(10) L-Histidinal => L-Histidine. L-Histidinal + H2O + NAD+ <=> L-Histidine + NADH + H+ (R01163, EC 1.1.1.23). Catalysed by histidinol dehydrogenase: hisD.

Reaction sequence 4
(1) D-Fructose 6-phosphate + D-Glyceraldehyde 3-phosphate <=> D-Erythrose 4-phosphate + D-Xylulose 5-phosphate (R01067, EC 2.2.1.1). Catalysed by transketolase: tkt (ABNF92_14700).
(2) D-Erythrose 4-phosphate + D-Fructose 6-phosphate <=> Sedoheptulose 7-phosphate + D-Glyceraldehyde 3-phosphate. Sedoheptulose 7-phosphate + D-Glyceraldehyde 3-phosphate <=> D-Erythrose 4-phosphate + D-Fructose 6-phosphate (R08575, EC 2.2.1.2). Catalysed by transaldolase: tal (ABNF92_18070).
(3) Sedoheptulose 7-phosphate + D-Glyceraldehyde 3-phosphate <=> D-Ribose 5-phosphate + D-Xylulose 5-phosphate (R01641, EC 2.2.1.1). Catalysed by transketolase: tkt.
(4) D-Xylulose 5-phosphate <=> D-Ribulose 5-phosphate. D-Ribulose 5-phosphate <=> D-Xylulose 5-phosphate (R01529, EC 5.1.3.1). Catalysed by ribulose-phosphate 3-epimerase: rpe (ABNF92_12705).
(5) D-Ribulose 5-phosphate <=> D-Ribose 5-phosphate. D-Ribose 5-phosphate <=> D-Ribulose 5-phosphate (R01056, EC 5.3.1.6). Catalysed by ribose 5-phosphate isomerase A: rpiA (ABNF92_13090).

Reaction sequence 5 (genes listed for only part of it)
(1) Phosphoenolpyruvate + D-Erythrose 4-phosphate => 2-Dehydro-3-deoxy-D-arabino-heptonate 7-phosphate. Reaction R01826.
(2) 2-Dehydro-3-deoxy-D-arabino-heptonate 7-phosphate => 3-Dehydroquinate. 2-Dehydro-3-deoxy-D-arabino-heptonate 7-phosphate <=> 3-Dehydroquinate + Orthophosphate (R03083, EC 4.2.3.4). Catalysed by 3-dehydroquinate synthase: aroB (ABNF92_06875).
(3) 3-Dehydroquinate => 3-Dehydroshikimate. 3-Dehydroquinate <=> 3-Dehydroshikimate + H2O (R03084, EC 4.2.1.10). Catalysed by 3-dehydroquinate dehydratase II: aroQ (ABNF92_13060).
(4) 3-Dehydroshikimate => Shikimate. Shikimate + NADP+ <=> 3-Dehydroshikimate + NADPH + H+ (R02413, EC 1.1.1.25). Catalysed by shikimate dehydrogenase: aroE (ABNF92_10645).
(5) Shikimate => Shikimate 3-phosphate. Reaction R02412.
(6) Shikimate 3-phosphate => 5-O-(1-Carboxyvinyl)-3-phosphoshikimate. Reaction R03460.
(7) 5-O-(1-Carboxyvinyl)-3-phosphoshikimate => Chorismate. 5-O-(1-Carboxyvinyl)-3-phosphoshikimate <=> Chorismate + Orthophosphate (R01714, EC 4.2.3.5). Catalysed by chorismate synthase: aroC (ABNF92_00330).

Reaction sequence 6 (genes listed for only part of it)
(1) Chorismate => Anthranilate. Chorismate + Ammonia <=> Anthranilate + Pyruvate + H2O (R00985, EC 4.1.3.27). Catalysed by anthranilate synthase component I: trpE (ABNF92_12695). Alternatively: Chorismate + L-Glutamine <=> Anthranilate + Pyruvate + L-Glutamate (R00986, EC 4.1.3.27). Catalysed by anthranilate synthase component I: trpE.
(2) Anthranilate => N-(5-Phospho-D-ribosyl)anthranilate. Reaction R01073.
(3) N-(5-Phospho-D-ribosyl)anthranilate => 1-(2-Carboxyphenylamino)-1-deoxy-D-ribulose 5-phosphate. Reaction R03509.
(4) 1-(2-Carboxyphenylamino)-1-deoxy-D-ribulose 5-phosphate => Indoleglycerol phosphate. 1-(2-Carboxyphenylamino)-1-deoxy-D-ribulose 5-phosphate <=> Indoleglycerol phosphate + CO2 + H2O (R03508, EC 4.1.1.48). Catalysed by indole-3-glycerol phosphate synthase: trpC (ABNF92_12680).
(5) Indoleglycerol phosphate => L-Tryptophan. L-Serine + Indoleglycerol phosphate <=> L-Tryptophan + D-Glyceraldehyde 3-phosphate + H2O (R02722, EC 4.2.1.20). Catalysed by tryptophan synthase alpha chain: trpA (ABNF92_00385).

Reaction sequence 7 (genes listed for only part of it)
(1) Glycerone phosphate <=> D-Glyceraldehyde 3-phosphate. D-Glyceraldehyde 3-phosphate <=> Glycerone phosphate (R01015, EC 5.3.1.1). Catalysed by triosephosphate isomerase (TIM): tpiA (ABNF92_13680).
(2) D-Glyceraldehyde 3-phosphate <=> 3-Phospho-D-glyceroyl phosphate. Reaction R01061 or R01063.
(3) 3-Phospho-D-glyceroyl phosphate <=> 3-Phospho-D-glycerate. Reaction R01512.
(4) 3-Phospho-D-glycerate <=> 2-Phospho-D-glycerate. 2-Phospho-D-glycerate <=> 3-Phospho-D-glycerate (R01518, EC 5.4.2.12). Catalysed by 2,3-bisphosphoglycerate-independent phosphoglycerate mutase: gpmM (ABNF92_14015).
(5) 2-Phospho-D-glycerate <=> Phosphoenolpyruvate. 2-Phospho-D-glycerate <=> Phosphoenolpyruvate + H2O (R00658, EC 4.2.1.11). Catalysed by enolase 1/2/3: eno (ABNF92_03050).
(6) Phosphoenolpyruvate => Pyruvate. ATP + Pyruvate <=> ADP + Phosphoenolpyruvate (R00200, EC 2.7.1.40). Catalysed by pyruvate kinase: pyk (ABNF92_18440).

Reaction sequence 8
(1) 3-Phospho-D-glycerate <=> 3-Phosphonooxypyruvate. 3-Phospho-D-glycerate + NAD+ <=> 3-Phosphonooxypyruvate + NADH + H+ (R01513, EC 1.1.1.95). Catalysed by D-3-phosphoglycerate dehydrogenase / 2-oxoglutarate reductase: serA (ABNF92_16455).
(2) 3-Phosphonooxypyruvate <=> O-Phospho-L-serine. O-Phospho-L-serine + 2-Oxoglutarate <=> 3-Phosphonooxypyruvate + L-Glutamate (R04173, EC 2.6.1.52). Catalysed by phosphoserine aminotransferase: serC (ABNF92_02575).
(3) O-Phospho-L-serine => L-Serine. O-Phospho-L-serine + H2O <=> L-Serine + Orthophosphate (R00582, EC 3.1.3.3). Catalysed by phosphoserine phosphatase: serB (ABNF92_16615).

Reaction sequence 9
(1) L-Serine => O-Acetyl-L-serine. L-Serine + Acetyl-CoA <=> O-Acetyl-L-serine + CoA (R00586, EC 2.3.1.30). Catalysed by serine O-acetyltransferase: cysE (ABNF92_01965).
(2) O-Acetyl-L-serine + Hydrogen sulfide => L-Cysteine. O-Acetyl-L-serine + Hydrogen sulfide <=> L-Cysteine + Acetate (R00897, EC 2.5.1.47). Catalysed by cysteine synthase: cysK (ABNF92_11875).

Reaction sequence 10 (genes listed for only part of it)
(1) Oxaloacetate + Acetyl-CoA => Citrate. Citrate + CoA <=> Acetyl-CoA + H2O + Oxaloacetate (R00351, EC 2.3.3.5). Catalysed by 2-methylcitrate synthase: prpC (ABNF92_19285).
(2) Citrate => Isocitrate. Citrate <=> cis-Aconitate + H2O (R01325, EC 4.2.1.3). Catalysed by aconitate hydratase A / 2-methylisocitrate dehydratase: acnA (ABNF92_11965). Then: Isocitrate <=> cis-Aconitate + H2O (R01900, EC 4.2.1.3). Catalysed by aconitate hydratase A / 2-methylisocitrate dehydratase: acnA. Alternatively: Citrate <=> Isocitrate (R01324, EC 4.2.1.3). Catalysed by aconitate hydratase A / 2-methylisocitrate dehydratase: acnA.
(3) Isocitrate => 2-Oxoglutarate. Reaction R01899 then R00268 or R00267 or R00709.

Reaction sequence 11 (genes listed for only part of it)
(1) L-Glutamate => L-Glutamyl 5-phosphate. ATP + L-Glutamate <=> ADP + L-Glutamyl 5-phosphate (R00239, EC 2.7.2.11). Catalysed by glutamate 5-kinase: proB (ABNF92_06750).
(2) L-Glutamyl 5-phosphate => L-Glutamate 5-semialdehyde. Reaction R03313.
(3) L-Glutamate 5-semialdehyde => (S)-1-Pyrroline-5-carboxylate. L-Glutamate 5-semialdehyde <=> (S)-1-Pyrroline-5-carboxylate + H2O (R03314). Non-enzymatic.
(4) (S)-1-Pyrroline-5-carboxylate => L-Proline. L-Proline + NADP+ <=> (S)-1-Pyrroline-5-carboxylate + NADPH + H+ (R01251, EC 1.5.1.2). Catalysed by pyrroline-5-carboxylate reductase: proC (ABNF92_08260).

Reaction sequence 12 (genes listed for only part of it)
(1) L-Glutamate => N-Acetyl-L-glutamate. Acetyl-CoA + L-Glutamate <=> CoA + N-Acetyl-L-glutamate (R00259, EC 2.3.1.1). Catalysed by amino-acid N-acetyltransferase: argA (ABNF92_12565).
(2) N-Acetyl-L-glutamate => N-Acetyl-L-glutamate 5-phosphate. ATP + N-Acetyl-L-glutamate <=> ADP + N-Acetyl-L-glutamate 5-phosphate (R02649, EC 2.7.2.8). Catalysed by acetylglutamate kinase: argB (ABNF92_12550).
(3) N-Acetyl-L-glutamate 5-phosphate => N-Acetyl-L-glutamate 5-semialdehyde. N-Acetyl-L-glutamate 5-semialdehyde + Orthophosphate + NADP+ <=> N-Acetyl-L-glutamate 5-phosphate + NADPH + H+ (R03443, EC 1.2.1.38). Catalysed by N-acetyl-gamma-glutamyl-phosphate reductase: argC (ABNF92_07565).
(4) N-Acetyl-L-glutamate 5-semialdehyde => N-Acetylornithine. Reaction R02283.
(5) N-Acetylornithine => L-Ornithine. N-Acetylornithine + H2O <=> Acetate + L-Ornithine (R00669, EC 3.5.1.16). Catalysed by acetylornithine deacetylase: argE (ABNF92_12560).

Reaction sequence 13 (genes listed for only part of it)
(1) Pyruvate => (R)-2-Methylmalate. Reaction R07399.
(2) (R)-2-Methylmalate => 2-Methylmaleate. (R)-2-Methylmalate <=> 2-Methylmaleate + H2O (R03896, EC 4.2.1.35). Catalysed by 3-isopropylmalate/(R)-2-methylmalate dehydratase large subunit: leuC (ABNF92_00345); 3-isopropylmalate/(R)-2-methylmalate dehydratase small subunit: leuD (ABNF92_00350).
(3) 2-Methylmaleate => D-erythro-3-Methylmalate. 2-Methylmaleate + H2O <=> D-erythro-3-Methylmalate (R03898, EC 4.2.1.35). Catalysed by 3-isopropylmalate/(R)-2-methylmalate dehydratase large subunit: leuC; 3-isopropylmalate/(R)-2-methylmalate dehydratase small subunit: leuD.
(4) D-erythro-3-Methylmalate => 2-Oxobutanoate. 2-Oxobutanoate + CO2 + NADH + H+ <=> D-erythro-3-Methylmalate + NAD+ (R00994, EC 1.1.1.85). Catalysed by 3-isopropylmalate dehydrogenase: leuB (ABNF92_00355).

Reaction sequence 14 (genes listed for only part of it)
(1) Carbamoyl phosphate + L-Ornithine => L-Citrulline. Carbamoyl phosphate + L-Ornithine <=> Orthophosphate + L-Citrulline (R01398, EC 2.1.3.3). Catalysed by ornithine carbamoyltransferase: argF (ABNF92_05825).
(2) L-Citrulline + L-Aspartate => N-(L-Arginino)succinate. Reaction R01954.
(3) N-(L-Arginino)succinate => L-Arginine + Fumarate. N-(L-Arginino)succinate <=> Fumarate + L-Arginine (R01086, EC 4.3.2.1). Catalysed by argininosuccinate lyase: argH (ABNF92_08475).

Further reactions
* L-Homoserine => O-Succinyl-L-homoserine. Succinyl-CoA + L-Homoserine <=> CoA + O-Succinyl-L-homoserine (R01777, EC 2.3.1.46). Catalysed by homoserine O-acetyltransferase/O-succinyltransferase: ABNF92_08275.
* L-Homocysteine => L-Methionine. 5-Methyltetrahydrofolate + L-Homocysteine <=> Tetrahydrofolate + L-Methionine (R00946, EC 2.1.1.13). Catalysed by 5-methyltetrahydrofolate--homocysteine methyltransferase: metH (ABNF92_00550).
* N-Acetyl-L-citrulline => L-Citrulline. N-Acetyl-L-citrulline + H2O <=> Acetate + L-Citrulline (R09107, EC 3.5.1.16). Catalysed by acetylornithine deacetylase: argE.
* L-Threonine => 2-Oxobutanoate. L-Threonine <=> 2-Oxobutanoate + Ammonia (R00996, EC 4.3.1.19). Catalysed by threonine dehydratase: ilvA (ABNF92_13095).
* L-Methionine => S-Adenosyl-L-methionine. Orthophosphate + Diphosphate + S-Adenosyl-L-methionine <=> ATP + L-Methionine + H2O (R00177, EC 2.5.1.6). Catalysed by S-adenosylmethionine synthetase: metK (ABNF92_14690).
* O-Phospho-L-homoserine => L-Threonine. O-Phospho-L-homoserine + H2O <=> L-Threonine + Orthophosphate (R01466, EC 4.2.3.1). Catalysed by threonine synthase: thrC (ABNF92_05750).
* D-Fructose 1,6-bisphosphate <=> D-Glyceraldehyde 3-phosphate. D-Fructose 1,6-bisphosphate <=> Glycerone phosphate + D-Glyceraldehyde 3-phosphate (R01068, EC 4.1.2.13). Catalysed by fructose-bisphosphate aldolase, class II: fba (ABNF92_14715).
* Chorismate <=> Prephenate (R01715, EC 5.4.99.5). Catalysed by chorismate mutase / prephenate dehydratase: pheA (ABNF92_02570).
* Prephenate => Phenylpyruvate. Prephenate <=> Phenylpyruvate + H2O + CO2 (R01373, EC 4.2.1.51). Catalysed by chorismate mutase / prephenate dehydratase: pheA.
* Phenylpyruvate => L-Phenylalanine. L-Phenylalanine + 2-Oxoglutarate <=> Phenylpyruvate + L-Glutamate (R00694, EC 2.6.1.1, 2.6.1.9). Catalysed by aspartate aminotransferase: ABNF92_02520; histidinol-phosphate aminotransferase: hisC.
* 3-(4-Hydroxyphenyl)pyruvate => L-Tyrosine. L-Tyrosine + 2-Oxoglutarate <=> 3-(4-Hydroxyphenyl)pyruvate + L-Glutamate (R00734, EC 2.6.1.1, 2.6.1.9). Catalysed by aspartate aminotransferase: ABNF92_02520; histidinol-phosphate aminotransferase: hisC.
* L-Arogenate => L-Phenylalanine. L-Arogenate <=> L-Phenylalanine + H2O + CO2 (R00691, EC 4.2.1.51). Catalysed by chorismate mutase / prephenate dehydratase: pheA.
* L-Aspartate 4-semialdehyde => L-2,4-Diaminobutanoate. L-Glutamate + L-Aspartate 4-semialdehyde <=> 2-Oxoglutarate + L-2,4-Diaminobutanoate (R06977, EC 2.6.1.76). Catalysed by diaminobutyrate-2-oxoglutarate transaminase: ectB (ABNF92_10135).
* Pyruvate => Oxaloacetate. ATP + Pyruvate + HCO3- <=> ADP + Orthophosphate + Oxaloacetate (R00344, EC 6.4.1.1). Catalysed by pyruvate carboxylase subunit B: oadA (ABNF92_09745).
* alpha-Isopropylmalate => (2R,3S)-3-Isopropylmalate. (2R,3S)-3-Isopropylmalate <=> alpha-Isopropylmalate (R10170, EC 4.2.1.33). Catalysed by 3-isopropylmalate/(R)-2-methylmalate dehydratase large subunit: leuC; 3-isopropylmalate/(R)-2-methylmalate dehydratase small subunit: leuD.
* (2R,3S)-3-Isopropylmalate => 4-Methyl-2-oxopentanoate. (2R,3S)-3-Isopropylmalate + NAD+ <=> 4-Methyl-2-oxopentanoate + CO2 + NADH + H+ (R10052, EC 1.1.1.85). Catalysed by 3-isopropylmalate dehydrogenase: leuB.
* L-Aspartate <=> Oxaloacetate. L-Aspartate + 2-Oxoglutarate <=> Oxaloacetate + L-Glutamate (R00355, EC 2.6.1.1). Catalysed by aspartate aminotransferase: ABNF92_02520.
* L-Aspartate => L-Asparagine. ATP + L-Aspartate + L-Glutamine + H2O <=> AMP + Diphosphate + L-Asparagine + L-Glutamate (R00578, EC 6.3.5.4). Catalysed by asparagine synthase (glutamine-hydrolysing): asnB (ABNF92_19395).
* L-Glutamine => L-Glutamate. 2 L-Glutamate + NADP+ <=> L-Glutamine + 2-Oxoglutarate + NADPH + H+ (R00114, EC 1.4.1.13). Catalysed by glutamate synthase (NADPH) large chain: gltB (ABNF92_06865).
* Glycine <=> L-Serine. 5,10-Methylenetetrahydrofolate + Glycine + H2O <=> Tetrahydrofolate + L-Serine (R00945, EC 2.1.2.1). Catalysed by glycine hydroxymethyltransferase: glyA (ABNF92_06835).
* L-Serine => Pyruvate. L-Serine <=> Pyruvate + Ammonia (R00220, EC 4.3.1.19). Catalysed by threonine dehydratase: ilvA.
* (S)-1-Pyrroline-5-carboxylate => L-Proline. L-Proline + NAD+ <=> (S)-1-Pyrroline-5-carboxylate + NADH + H+ (R01248, EC 1.5.1.2). Catalysed by pyrroline-5-carboxylate reductase: proC.
* O-Phospho-L-serine => L-Cysteine. O-Phospho-L-serine + Hydrogen sulfide <=> L-Cysteine + Orthophosphate (R07274, EC 2.5.1.47). Catalysed by cysteine synthase: cysK.
* O-Acetyl-L-serine => S-Sulfo-L-cysteine. O-Acetyl-L-serine + Thiosulfate <=> S-Sulfo-L-cysteine + Acetate (R03132, EC 2.5.1.144). Catalysed by S-sulfo-L-cysteine synthase (O-acetyl-L-serine-dependent): cysM (ABNF92_05630).
* L-Histidinol => L-Histidine. L-Histidinol + 2 NAD+ + H2O <=> L-Histidine + 2 NADH + 2 H+ (R01158, EC 1.1.1.23). Catalysed by histidinol dehydrogenase: hisD.

The pathway described above: Biosynthesis of amino acids - Marinobacter sp. MMG032
KEGG pathway mamm01230
Class: Pathway map

This map presents a modular architecture of the biosynthesis pathways of twenty amino acids, which may be viewed as consisting of the core part and its extensions. The core part is the KEGG module for conversion of three-carbon compounds from glyceraldehyde-3P to pyruvate, together with the pathways around serine and glycine. This KEGG module is the most conserved one in the KEGG MODULE database and is found in almost all the completely sequenced genomes. The extensions are the pathways containing the reaction modules RM001, RM033, RM032, and RM002 for biosynthesis of branched-chain amino acids (left) and basic amino acids (bottom), and the pathways for biosynthesis of histidine and aromatic amino acids (top right). It is interesting to note that the so-called essential amino acids that cannot be synthesized in human and other organisms generally appear in these extensions. Furthermore, the bottom extension of basic amino acids appears to be most divergent containing multiple pathways for lysine biosynthesis and multiple gene sets for arginine biosynthesis.

Modules complete in this genome
* Valine/isoleucine biosynthesis, pyruvate => valine / 2-oxobutanoate => isoleucine (M00019)
* Serine biosynthesis, glycerate-3P => serine (M00020)
* Cysteine biosynthesis, serine => cysteine (M00021)
* Shikimate pathway, phosphoenolpyruvate + erythrose-4P => chorismate (M00022)
* Tryptophan biosynthesis, chorismate => tryptophan (M00023)
* Histidine biosynthesis, PRPP => histidine (M00026)
* Ectoine biosynthesis, aspartate => ectoine (M00033)
* Citrate cycle, first carbon oxidation, oxaloacetate => 2-oxoglutarate (M00010)
* Glycolysis, core module involving three-carbon compounds (M00002)
* Pentose phosphate pathway, non-oxidative phase, fructose-6P => ribose-5P (M00007)
* Proline biosynthesis, glutamate => proline (M00015)
* Lysine biosynthesis, succinyl-DAP pathway, aspartate => lysine (M00016)
* Isoleucine biosynthesis, threonine => 2-oxobutanoate => isoleucine (M00570)
* Leucine biosynthesis, 2-oxoisovalerate => 2-oxoisocaproate (M00432)
